allantoin degradation to ureidoglycolate II (ammonia producing) in an organism or community that the file does not name
Subsystem of 382_genome (pavan-kumar-s/community_modelling), a genome-scale metabolic model of an organism or community that the file does not name. It holds 5 reactions and 2 genes.

reaction | equation | compartment | EC | gene rule | PMID
Allantoin amidohydrolase | H2O + Allantoin -> Allantoate | cytosol | 3.5.2.5 | NODE_1_3823495_3824853 | -
allantoate amidinohydrolase (decarboxylating) | H2O + 2 H+ + Allantoate -> CO2 + NH3 + Ureidoglycine | cytosol | 3.5.3.9 | NODE_1_3829540_3828308 | -
allantoate amidohydrolase | 2 H2O + 2 H+ + Allantoate -> CO2 + 2 NH3 + Ureidoglycolate | cytosol | 3.5.3.9 | NODE_1_3829540_3828308 | -
Allantoin amidohydrolase | H2O + (R)-Allantoin -> Allantoate | cytosol | 3.5.2.5 | NODE_1_3823495_3824853 | -
(S)(+)-Allantoin amidohydrolase | H2O + (S)-(+)-allantoin -> Allantoate | cytosol | 3.5.2.5 | NODE_1_3823495_3824853 | -

Genes: NODE_1_3829540_3828308, NODE_1_3823495_3824853